SRR9222076.asm1 (Gibbons-Lab/2021_microbiome_course_data): PHAs Metabolism
Organism: an organism or community that the file does not name
71 reactions and 2 genes.
The model file names no subsystems; reactions are grouped by the subsystem or pathway that their identifiers have in BiGG, VMH, KEGG or MetaCyc, so a group may be only a fragment of its pathway.

- (R)-3-Hydroxyoctanoyl-[acyl-carrier protein] + CoA ⇌ Acyl carrier protein + (R)-Hydroxyoctanoyl-CoA in the cytosol. 3 Hydroxyacyl ACPCoA Transacylase, no gene assigned.
- (R)-Hydroxyoctanoyl-CoA + H2O → 3 hydroxyoctanoic acid + CoA + H+ in the cytosol. R hydroxy acyl CoA thioesterase  C80, no gene assigned.
- 3 hydroxyoctanoic acid + ATP + CoA → (R)-Hydroxyoctanoyl-CoA + AMP + Diphosphate in the cytosol. R 3 Hydroxyacid Acyl CoA Synthetase  C80, encoded by k141_153_16.
- 3-Oxooctanoyl-CoA + H+ + NADPH ⇌ (R)-Hydroxyoctanoyl-CoA + NADP+ in the cytosol. 3R  3 Hydroxyacyl CoANADP oxidoreductase (EC 1.1.1.36), encoded by k141_106_23.
- 3 Hydroxy 4Z decenic acid + ATP + CoA → 3 Hydroxy 4Z decenoyl CoA + AMP + Diphosphate in the cytosol. R 3 Hydroxyacid Acyl CoA Synthetase  C101, encoded by k141_153_16.
- 3 Hydroxy 4Z decenoyl CoA ⇌ 2 trans 4 cis decadienoyl CoA + H2O in the cytosol. 3 hydroxyacyl Coa dehydratase   R  3 hydroxy  4Z  decenyl CoA, no gene assigned.
- ATP + (R)-3-Hydroxybutanoate + CoA → (R)-3-Hydroxybutyryl-CoA + AMP + Diphosphate in the cytosol. R 3 Hydroxyacid Acyl CoA Synthetase  C40, encoded by k141_153_16.
- 3-Oxodecanoyl-CoA + H+ + NADPH ⇌ (R)-Hydroxydecanoyl-CoA + NADP+ in the cytosol. 3R  3 Hydroxyacyl CoANADP oxidoreductase (EC 1.1.1.36), encoded by k141_106_23.
- (R)-Hydroxydecanoyl-CoA + H2O → 3 hydroxydecanoic acid + CoA + H+ in the cytosol. R hydroxy acyl CoA thioesterase  C100, no gene assigned.
- 3 hydroxydecanoic acid + ATP + CoA → (R)-Hydroxydecanoyl-CoA + AMP + Diphosphate in the cytosol. R 3 Hydroxyacid Acyl CoA Synthetase  C100, encoded by k141_153_16.
- 3-Oxododecanoyl-CoA + H+ + NADPH ⇌ (R)-3-Hydroxydodecanoyl-CoA + NADP+ in the cytosol. R  Hydroxyacyl CoANADP oxidoreductase, encoded by k141_106_23.
- (R)-3-Hydroxydodecanoyl-CoA + H2O → 3 Hydroxydodecanoic acid + CoA + H+ in the cytosol. R hydroxy acyl CoA thioesterase  C120, no gene assigned.
- 3 Hydroxydodecanoic acid + ATP + CoA → (R)-3-Hydroxydodecanoyl-CoA + AMP + Diphosphate in the cytosol. R 3 Hydroxyacid Acyl CoA Synthetase  C120, encoded by k141_153_16.
- 3 oxo 5Z dodedecenyl CoA + H+ + NADPH ⇌ (R)-Hydroxydodecanoyl-5-en-CoA + NADP+ in the cytosol. R  Hydroxyacyl CoANADP oxidoreductase, encoded by k141_106_23.
- (R)-Hydroxydodecanoyl-5-en-CoA + H2O → 3 Hydroxydodecanoic 5 en acid + CoA + H+ in the cytosol. R hydroxy acyl CoA thioesterase  C121, no gene assigned.
- 3 Hydroxydodecanoic 5 en acid + ATP + CoA → (R)-Hydroxydodecanoyl-5-en-CoA + AMP + Diphosphate in the cytosol. R 3 Hydroxyacid Acyl CoA Synthetase  C121, encoded by k141_153_16.
- 3 oxo 6Z dodedecenyl CoA + H+ + NADPH ⇌ 3 hydroxy 6Z dodedecenyl CoA + NADP+ in the cytosol. R  Hydroxyacyl CoANADP oxidoreductase, encoded by k141_106_23.
- 3 hydroxy 6Z dodedecenyl CoA + H2O → 3 Hydroxydodecanoic 6 en acid + CoA + H+ in the cytosol. R hydroxy acyl CoA thioesterase  C121d6, no gene assigned.
- 3 Hydroxydodecanoic 6 en acid + ATP + CoA → 3 hydroxy 6Z dodedecenyl CoA + AMP + Diphosphate in the cytosol. R 3 Hydroxyacid Acyl CoA Synthetase  C121d6, encoded by k141_153_16.
- 3-Oxotetradecanoyl-CoA + H+ + NADPH ⇌ (R)-3-hydroxytetradecanoyl-coa + NADP+ in the cytosol. 3R  3 Hydroxyacyl CoANADP oxidoreductase (EC 1.1.1.36), encoded by k141_106_23.
- (R)-3-hydroxytetradecanoyl-coa + H2O → 3 Hydroxytetradecanoic acid + CoA + H+ in the cytosol. R hydroxy acyl CoA thioesterase  C140, no gene assigned.
- 3 Hydroxytetradecanoic acid + ATP + CoA → (R)-3-hydroxytetradecanoyl-coa + AMP + Diphosphate in the cytosol. R 3 Hydroxyacid Acyl CoA Synthetase  C140, encoded by k141_153_16.
- 3 oxo 5Z tetradecenyl CoA + H+ + NADPH ⇌ 3 hydroxy 5Z tetradecenyl CoA + NADP+ in the cytosol. R  Hydroxyacyl CoANADP oxidoreductase, encoded by k141_106_23.
- 3 hydroxy 5Z tetradecenyl CoA + H2O → 3 hydroxy 5Z tetradecenic acid + CoA + H+ in the cytosol. R hydroxy acyl CoA thioesterase  C141, no gene assigned.
- 3 hydroxy 5Z tetradecenic acid + ATP + CoA → 3 hydroxy 5Z tetradecenyl CoA + AMP + Diphosphate in the cytosol. R 3 Hydroxyacid Acyl CoA Synthetase  C141, encoded by k141_153_16.
- 3 oxo 7Z tetradecenyl CoA + H+ + NADPH ⇌ (R)-3-hydroxy-cis-myristol-7-eoyl-CoA + NADP+ in the cytosol. R  Hydroxyacyl CoANADP oxidoreductase, encoded by k141_106_23.
- (R)-3-hydroxy-cis-myristol-7-eoyl-CoA + H2O → 3 hydroxy cis myristol 7 en + CoA + H+ in the cytosol. R hydroxy acyl CoA thioesterase  C141, no gene assigned.
- 3 hydroxy cis myristol 7 en + ATP + CoA → (R)-3-hydroxy-cis-myristol-7-eoyl-CoA + AMP + Diphosphate in the cytosol. R 3 Hydroxyacid Acyl CoA Synthetase  C141, encoded by k141_153_16.
- 3 oxo 5Z 8Z tetradec dienyl CoA + H+ + NADPH ⇌ 3 hydroxy 5Z 8Z tetradecedienyl CoA + NADP+ in the cytosol. R  Hydroxyacyl CoANADP oxidoreductase, encoded by k141_106_23.
- 3 hydroxy 5Z 8Z tetradecedienyl CoA + H2O → 3 hydroxy 5Z 8Z tetradecedienic acid + CoA + H+ in the cytosol. R hydroxy acyl CoA thioesterase  C142, no gene assigned.
- 3 hydroxy 5Z 8Z tetradecedienic acid + ATP + CoA → 3 hydroxy 5Z 8Z tetradecedienyl CoA + AMP + Diphosphate in the cytosol. R 3 Hydroxyacid Acyl CoA Synthetase  C142, encoded by k141_153_16.
- 3-Oxohexanoyl-CoA + H+ + NADPH ⇌ (R)-Hydroxyhexanoyl-CoA + NADP+ in the cytosol. 3R  3 Hydroxyacyl CoANADP oxidoreductase (EC 1.1.1.36), encoded by k141_106_23.
- (R)-Hydroxyhexanoyl-CoA ⇌ H2O + Trans-Hex-2-enoyl-CoA in the cytosol. 3 hydroxyacyl Coa dehydratase   3R  3 hydroxyhexanoyl CoA, no gene assigned.
- (R)-Hydroxyhexanoyl-CoA + H2O → 3 hydroxyhexanoic acid + CoA + H+ in the cytosol. R hydroxy acyl CoA thioesterase  C60, no gene assigned.
- 3 hydroxyhexanoic acid + ATP + CoA → (R)-Hydroxyhexanoyl-CoA + AMP + Diphosphate in the cytosol. R 3 Hydroxyacid Acyl CoA Synthetase  C60, encoded by k141_153_16.
- 3 oxoheptanoyl CoA + H+ + NADPH ⇌ 3 Hydroxyheptanoyl CoA + NADP+ in the cytosol. 3R  3 Hydroxyacyl CoANADP oxidoreductase, encoded by k141_106_23.
- 3 Hydroxyheptanoyl CoA + H2O → 3 hydroxyheptanoic acid + CoA + H+ in the cytosol. R hydroxy acyl CoA thioesterase  C70, no gene assigned.
- 3 hydroxyheptanoic acid + ATP + CoA → 3 Hydroxyheptanoyl CoA + AMP + Diphosphate in the cytosol. R 3 Hydroxyacid Acyl CoA Synthetase  C70, encoded by k141_153_16.
- 3 Oxononanoyl CoA + H+ + NADPH ⇌ 3 Hydroxynonanoyl CoA + NADP+ in the cytosol. 3R  3 Hydroxyacyl CoANADP oxidoreductase, encoded by k141_106_23.
- 3 Hydroxynonanoyl CoA + H2O → 3 hydroxynonanoic acid + CoA + H+ in the cytosol. R hydroxy acyl CoA thioesterase  C90, no gene assigned.
- 3 hydroxynonanoic acid + ATP + CoA → 3 Hydroxynonanoyl CoA + AMP + Diphosphate in the cytosol. R 3 Hydroxyacid Acyl CoA Synthetase  C90, encoded by k141_153_16.
- 3 Oxophenyldecanoyl CoA + H+ + NADPH ⇌ 3 Hydroxyphenyldecanoyl CoA + NADP+ in the cytosol. R  Hydroxyacyl CoANADP oxidoreductase, encoded by k141_106_23.
- 3 Hydroxyphenyldecanoyl CoA + H2O → 3 Hydroxy 10 phenyldecanoic acid + CoA + H+ in the cytosol. R hydroxy phenyl acyl CoA thioesterase  Phenyl C100, no gene assigned.
- 3 Hydroxy 10 phenyldecanoic acid + ATP + CoA → 3 Hydroxyphenyldecanoyl CoA + AMP + Diphosphate in the cytosol. R 3 Hydroxyacid Acyl CoA Synthetase  Phenyl C100, encoded by k141_153_16.
- 3 Oxophenylbutanoyl CoA + H+ + NADPH ⇌ 3 Hydroxyphenylbutanoyl CoA + NADP+ in the cytosol. R  Hydroxyacyl CoANADP oxidoreductase, encoded by k141_106_23.
- 3 Hydroxyphenylbutanoyl CoA + H2O → 3 Hydroxyphenylbutanoic acid + CoA + H+ in the cytosol. R hydroxy phenyl acyl CoA thioesterase  Phenyl C40, no gene assigned.
- 3 Hydroxyphenylbutanoic acid + ATP + CoA → 3 Hydroxyphenylbutanoyl CoA + AMP + Diphosphate in the cytosol. R 3 Hydroxyacid Acyl CoA Synthetase  Phenyl C40, encoded by k141_153_16.
- 3 Oxophenylpentanoyl CoA + H+ + NADPH ⇌ 3 Hydroxyphenylpentanoyl CoA + NADP+ in the cytosol. R  Hydroxyacyl CoANADP oxidoreductase, encoded by k141_106_23.
- 3 Hydroxyphenylpentanoyl CoA + H2O → 3 Hydroxy 5 phenylpentanoic acic + CoA + H+ in the cytosol. R hydroxy phenyl acyl CoA thioesterase  Phenyl C50, no gene assigned.
- 3 Hydroxy 5 phenylpentanoic acic + ATP + CoA → 3 Hydroxyphenylpentanoyl CoA + AMP + Diphosphate in the cytosol. R 3 Hydroxyacid Acyl CoA Synthetase  Phenyl C50, encoded by k141_153_16.
- 3 Oxophenylhexanoyl CoA + H+ + NADPH ⇌ 3 Hydroxyphenylhexanoyl CoA + NADP+ in the cytosol. R  Hydroxyacyl CoANADP oxidoreductase, encoded by k141_106_23.
- 3 Hydroxyphenylhexanoyl CoA + H2O → 3 Hydroxy 6 phenylhexanoic acid + CoA + H+ in the cytosol. R hydroxy phenyl acyl CoA thioesterase  Phenyl C60, no gene assigned.
- 3 Hydroxy 6 phenylhexanoic acid + ATP + CoA → 3 Hydroxyphenylhexanoyl CoA + AMP + Diphosphate in the cytosol. R 3 Hydroxyacid Acyl CoA Synthetase  Phenyl C60, encoded by k141_153_16.
- 3 Oxophenylheptanoyl CoA + H+ + NADPH ⇌ 3 Hydroxyphenylheptanoyl CoA + NADP+ in the cytosol. R  Hydroxyacyl CoANADP oxidoreductase, encoded by k141_106_23.
- 3 Hydroxyphenylheptanoyl CoA + H2O → 3 Hydroxy 7 phenylheptanoic acid + CoA + H+ in the cytosol. R hydroxy phenyl acyl CoA thioesterase  Phenyl C70, no gene assigned.
- 3 Hydroxy 7 phenylheptanoic acid + ATP + CoA → 3 Hydroxyphenylheptanoyl CoA + AMP + Diphosphate in the cytosol. R 3 Hydroxyacid Acyl CoA Synthetase  Phenyl C70, encoded by k141_153_16.
- 3 Oxophenyloctanoyl CoA + H+ + NADPH ⇌ 3 Hydroxyphenyloctanoyl CoA + NADP+ in the cytosol. R  Hydroxyacyl CoANADP oxidoreductase, encoded by k141_106_23.
- 3 Hydroxyphenyloctanoyl CoA + H2O → 3 Hydroxy 8 phenyloctanoic acid + CoA + H+ in the cytosol. R hydroxy phenyl acyl CoA thioesterase  Phenyl C80, no gene assigned.
- 3 Hydroxy 8 phenyloctanoic acid + ATP + CoA → 3 Hydroxyphenyloctanoyl CoA + AMP + Diphosphate in the cytosol. R 3 Hydroxyacid Acyl CoA Synthetase  Phenyl C80, encoded by k141_153_16.
- 3 Oxophenylnonanoyl CoA + H+ + NADPH ⇌ 3 Hydroxyphenylnonanoyl CoA + NADP+ in the cytosol. R  Hydroxyacyl CoANADP oxidoreductase, encoded by k141_106_23.
- 3 Hydroxyphenylnonanoyl CoA + H2O → 3 Hydroxy 9 phenylnonanoic acid + CoA + H+ in the cytosol. R hydroxy phenyl acyl CoA thioesterase  Phenyl C90, no gene assigned.
- 3 Hydroxy 9 phenylnonanoic acid + ATP + CoA → 3 Hydroxyphenylnonanoyl CoA + AMP + Diphosphate in the cytosol. R 3 Hydroxyacid Acyl CoA Synthetase  Phenyl C90, encoded by k141_153_16.
- 3 Oxo 6 acetylthiohexanoyl CoA + H+ + NADPH ⇌ 3 Hydroxy 6 acetylthiohexanoyl CoA + NADP+ in the cytosol. R  Hydroxyacyl CoANADP oxidoreductase, encoded by k141_106_23.
- 3 Hydroxy 6 acetylthiohexanoyl CoA + H2O → 3 Hydroxy 6acetylthiohexanoic acid + CoA + H+ in the cytosol. R hydroxy acetylthio acyl CoA thioesterase  Acetylthio C60, no gene assigned.
- 3 Hydroxy 6acetylthiohexanoic acid + ATP + CoA → 3 Hydroxy 6 acetylthiohexanoyl CoA + AMP + Diphosphate in the cytosol. R 3 Hydroxyacid Acyl CoA Synthetase  Acetylthio C60, encoded by k141_153_16.
- 3 Hydroxyhexadecanoic acid + ATP + CoA → 3 Hydroxyhexadecanoyl CoA + AMP + Diphosphate in the cytosol. R 3 Hydroxyacid Acyl CoA Synthetase  C160, encoded by k141_153_16.
- 3 Hydroxyhexadecanoyl CoA + H2O → 3 Hydroxyhexadecanoic acid + CoA + H+ in the cytosol. R hydroxy acyl CoA thioesterase  C160, no gene assigned.
- 3 Hydroxypentanoic acid + ATP + CoA → 3 Hydroxpypentoyl CoA + AMP + Diphosphate in the cytosol. R 3 Hydroxyacid Acyl CoA Synthetase  C50, encoded by k141_153_16.
- 3 Hydroxpypentoyl CoA + H2O → 3 Hydroxypentanoic acid + CoA + H+ in the cytosol. R hydroxy acyl CoA thioesterase  C50, no gene assigned.
- 3 Hydroxy 4 acetylthiobutanoic acid + ATP + CoA → 3 Hydroxy 4 acetylthiobutanyl CoA + AMP + Diphosphate in the cytosol. R 3 Hydroxyacid Acyl CoA Synthetase  Acetylthio C40, encoded by k141_153_16.
- 3 Hydroxy 4 acetylthiobutanyl CoA + H2O → 3 Hydroxy 4 acetylthiobutanoic acid + CoA + H+ in the cytosol. R hydroxy acetylthio acyl CoA thioesterase  Acetylthio C40, no gene assigned.